iFS431 (IdunBurgos/Ruminiclostridium-cellullolyticum-model-final): Glycerophospholipid metabolism
Organism: Clostridium acetobutylicum ATCC 824
48 reactions and 16 genes.
The model file names no subsystems; reactions are grouped by the subsystem or pathway that their identifiers have in BiGG, VMH, KEGG or MetaCyc, so a group may be only a fragment of its pathway.

1. Glycerophosphodiester phosphodiesterase (Glycerophosphoethanolamine) (GPDDA2), EC 3.1.4.2, 3.1.4.46
   H2O + Glycerophosphoethanolamine -> H+ + Aminoethanol + Glycerol-3-phosphate  (cytoplasm)
   Genes: CAC0430 or CAP0015

2. glycerol-3-phosphate dehydrogenase (NAD) (G3PD1), EC 1.1.1.8, 1.1.1.94
   NAD + Glycerol-3-phosphate <-> H+ + Glycerone-phosphate + NADH  (cytoplasm)
   Genes: CAC1712

3. Phosphatidylglycerol synthase (n-C12:0) (PGSA120), EC 2.7.8.5
   Glycerol-3-phosphate + CDP-1,2-didodecanoylglycerol -> H+ + CMP + Phosphatidylglycerophosphate didodecanoyl  (cytoplasm)
   Genes: CAC2024 or CAC1814 or CAC3596

4. Phosphatidylglycerol synthase (n-C14:0) (PGSA140)
   Glycerol-3-phosphate + CDP-1,2-ditetradecanoylglycerol -> H+ + CMP + Phosphatidylglycerophosphate (ditetradecanoyl, n-C14:0)  (cytoplasm)
   Genes: CAC2024 or CAC1814 or CAC3596

5. Phosphatidylglycerol synthase (n-C14:1) (PGSA141)
   Glycerol-3-phosphate + CDP-1,2-ditetradec-7-enoylglycerol -> H+ + CMP + Phosphatidylglycerophosphate (ditetradec-7-enoyl, n-C14:1)  (cytoplasm)
   Genes: CAC2024 or CAC1814 or CAC3596

6. Phosphatidylglycerol synthase (n-C16:0) (PGSA160), EC 2.7.8.5
   Glycerol-3-phosphate + CDP-1,2-dihexadecanoylglycerol -> H+ + CMP + Phosphatidylglycerophosphate dihexadecanoyl  (cytoplasm)
   Genes: CAC2024 or CAC1814 or CAC3596

7. Phosphatidylglycerol synthase (n-C16:1) (PGSA161), EC 2.7.8.5
   Glycerol-3-phosphate + CDP-1,2-dihexadec-9-enoylglycerol -> H+ + CMP + Phosphatidylglycerophosphate (dihexadec-9-enoyl, n-C16:1)  (cytoplasm)
   Genes: CAC2024 or CAC1814 or CAC3596

8. Phosphatidylglycerol synthase (n-C18:0) (PGSA180), EC 2.7.8.5
   Glycerol-3-phosphate + CDP-1,2-dioctadecanoylglycerol -> H+ + CMP + Phosphatidylglycerophosphate dioctadecanoyl  (cytoplasm)
   Genes: CAC2024 or CAC1814 or CAC3596

9. Phosphatidylglycerol synthase (n-C18:1) (PGSA181), EC 2.7.8.5
   Glycerol-3-phosphate + CDP-1,2-dioctadec-11-enoylglycerol -> H+ + CMP + Phosphatidylglycerophosphate dioctadec-11-enoyl  (cytoplasm)
   Genes: CAC2024 or CAC1814 or CAC3596

10. 1-tetradecanoyl-sn-glycerol 3-phosphate O-acyltransferase (n-C12:0) (AGPAT120), EC 2.3.1.51
   Dodecanoyl-ACP + 1-dodecanoyl-sn-glycerol 3-phosphate -> ACP + 1,2-didodecanoyl-sn-glycerol 3-phosphate  (cytoplasm)
   Genes: CAC0965 or CAC0688

11. CDP-diacylglycerol synthetase (n-C12:0) (DASYN120), EC 2.7.7.41
   H+ + CTP + 1,2-didodecanoyl-sn-glycerol 3-phosphate -> PPi + CDP-1,2-didodecanoylglycerol  (cytoplasm)
   Genes: CAC0796 or CAC1792

12. Phosphatidylserine syntase (n-C12:0) (PSSA120), EC 2.7.8.8
   L-Serine + CDP-1,2-didodecanoylglycerol -> H+ + CMP + phosphatidylserine didodecanoyl  (cytoplasm)
   Genes: CAC0676 or CAC0798

13. Phosphatidylserine decarboxylase (n-C12:0) (PSD120), EC 4.1.1.65
   H+ + phosphatidylserine didodecanoyl -> CO2 + phosphatidylethanolamine didodecanoyl  (cytoplasm)
   Genes: CAC0031 or CAC0799

14. 1-tetradecanoyl-sn-glycerol 3-phosphate O-acyltransferase (n-C14:0) (AGPAT140), EC 2.3.1.51
   Myristoyl-ACP + 1-tetradecanoyl-sn-glycerol 3-phosphate -> ACP + 1,2-ditetradecanoyl-sn-glycerol 3-phosphate  (cytoplasm)
   Genes: CAC0965 or CAC0688

15. CDP-diacylglycerol synthetase (n-C14:0) (DASYN140), EC 2.7.7.41
   H+ + CTP + 1,2-ditetradecanoyl-sn-glycerol 3-phosphate -> PPi + CDP-1,2-ditetradecanoylglycerol  (cytoplasm)
   Genes: CAC0796 or CAC1792

16. Phosphatidylserine syntase (n-C14:0) (PSSA140)
   L-Serine + CDP-1,2-ditetradecanoylglycerol -> H+ + CMP + phosphatidylserine (ditetradecanoyl, n-C14:0)  (cytoplasm)
   Genes: CAC0676 or CAC0798

17. Phosphatidylserine decarboxylase (n-C14:0) (PSD140)
   H+ + phosphatidylserine (ditetradecanoyl, n-C14:0) -> CO2 + phosphatidylethanolamine (ditetradecanoyl, n-C14:0)  (cytoplasm)
   Genes: CAC0031 or CAC0799

18. 1-tetradec-7-enoyl-sn-glycerol 3-phosphate O-acyltransferase (n-C14:1) (AGPAT141), EC 2.3.1.51
   1-tetradec-7-enoyl-sn-glycerol 3-phosphate + Tetradecenoyl-ACP -> ACP + 1,2-ditetradec-7-enoyl-sn-glycerol 3-phosphate  (cytoplasm)
   Genes: CAC0965 or CAC0688

19. CDP-diacylglycerol synthetase (n-C14:1) (DASYN141), EC 2.7.7.41
   H+ + CTP + 1,2-ditetradec-7-enoyl-sn-glycerol 3-phosphate -> PPi + CDP-1,2-ditetradec-7-enoylglycerol  (cytoplasm)
   Genes: CAC0796 or CAC1792

20. Phosphatidylserine syntase (n-C14:1) (PSSA141)
   L-Serine + CDP-1,2-ditetradec-7-enoylglycerol -> H+ + CMP + phosphatidylserine (ditetradec-7-enoyl, n-C14:1)  (cytoplasm)
   Genes: CAC0676 or CAC0798

21. Phosphatidylserine decarboxylase (n-C14:1) (PSD141)
   H+ + phosphatidylserine (ditetradec-7-enoyl, n-C14:1) -> CO2 + phosphatidylethanolamine (ditetradec-7-enoyl, n-C14:1)  (cytoplasm)
   Genes: CAC0031 or CAC0799

22. 1-hexadecanoyl-sn-glycerol 3-phosphate O-acyltransferase (n-C16:0) (AGPAT160), EC 2.3.1.51
   Palmitoyl-ACP + 1-hexadecanoyl-sn-glycerol 3-phosphate -> ACP + 1,2-dihexadecanoyl-sn-glycerol 3-phosphate  (cytoplasm)
   Genes: CAC0965 or CAC0688

23. CDP-diacylglycerol synthetase (n-C16:0) (DASYN160), EC 2.7.7.41
   H+ + CTP + 1,2-dihexadecanoyl-sn-glycerol 3-phosphate -> PPi + CDP-1,2-dihexadecanoylglycerol  (cytoplasm)
   Genes: CAC0796 or CAC1792

24. Phosphatidylserine syntase (n-C16:0) (PSSA160), EC 2.7.8.8
   L-Serine + CDP-1,2-dihexadecanoylglycerol -> H+ + CMP + phosphatidylserine (dihexadecanoyl, n-C16:0)  (cytoplasm)
   Genes: CAC0676 or CAC0798

25. Phosphatidylserine decarboxylase (n-C16:0) (PSD160), EC 4.1.1.65
   H+ + phosphatidylserine (dihexadecanoyl, n-C16:0) -> CO2 + phosphatidylethanolamine (dihexadecanoyl, n-C16:0)  (cytoplasm)
   Genes: CAC0031 or CAC0799

26. 1-hexadec-7-enoyl-sn-glycerol 3-phosphate O-acyltransferase (n-C16:1) (AGPAT161), EC 2.3.1.51
   1-hexadec-9-enoyl-sn-glycerol 3-phosphate + Hexadecenoyl-ACP -> ACP + 1,2-dihexadec-9-enoyl-sn-glycerol 3-phosphate  (cytoplasm)
   Genes: CAC0965 or CAC0688

27. CDP-diacylglycerol synthetase (n-C16:1) (DASYN161), EC 2.7.7.41
   H+ + CTP + 1,2-dihexadec-9-enoyl-sn-glycerol 3-phosphate -> PPi + CDP-1,2-dihexadec-9-enoylglycerol  (cytoplasm)
   Genes: CAC0796 or CAC1792

28. Phosphatidylserine syntase (n-C16:1) (PSSA161), EC 2.7.8.8
   L-Serine + CDP-1,2-dihexadec-9-enoylglycerol -> H+ + CMP + phosphatidylserine dihexadec-9-enoyl  (cytoplasm)
   Genes: CAC0676 or CAC0798

29. Phosphatidylserine decarboxylase (n-C16:1) (PSD161), EC 4.1.1.65
   H+ + phosphatidylserine dihexadec-9-enoyl -> CO2 + phosphatidylethanolamine dihexadec-9enoyl  (cytoplasm)
   Genes: CAC0031 or CAC0799

30. cyclopropane fatty acid synthase (Phosphatidylethanolamine, n-C16:0) (CFAS160E), EC 2.1.1.79
   2 S-Adenosyl-L-methionine + phosphatidylethanolamine dihexadec-9enoyl -> 2 H+ + 2 S-Adenosyl-homocysteine + cyclopropane phosphatidylethanolamine (dihexadec-9,10-cyclo-anoyl, n-C16:0 cyclo)  (cytoplasm)
   Genes: CAC0877

31. 1-octadecanoyl-sn-glycerol 3-phosphate O-acyltransferase (n-C18:0) (AGPAT180), EC 2.3.1.51
   Octadecanoyl-ACP + 1-octadecanoyl-sn-glycerol 3-phosphate -> ACP + 1,2-dioctadecanoyl-sn-glycerol 3-phosphate  (cytoplasm)
   Genes: CAC0965 or CAC0688

32. CDP-diacylglycerol synthetase (n-C18:0) (DASYN180), EC 2.7.7.41
   H+ + CTP + 1,2-dioctadecanoyl-sn-glycerol 3-phosphate -> PPi + CDP-1,2-dioctadecanoylglycerol  (cytoplasm)
   Genes: CAC0796 or CAC1792

33. Phosphatidylserine syntase (n-C18:0) (PSSA180), EC 2.7.8.8
   L-Serine + CDP-1,2-dioctadecanoylglycerol -> H+ + CMP + phosphatidylserine (dioctadecanoyl, n-C18:0)  (cytoplasm)
   Genes: CAC0676 or CAC0798

34. Phosphatidylserine decarboxylase (n-C18:0) (PSD180), EC 4.1.1.65
   H+ + phosphatidylserine (dioctadecanoyl, n-C18:0) -> CO2 + phosphatidylethanolamine (dioctadecanoyl, n-C18:0)  (cytoplasm)
   Genes: CAC0031 or CAC0799

35. 1-octadec-7-enoyl-sn-glycerol 3-phosphate O-acyltransferase (n-C18:1) (AGPAT181), EC 2.3.1.51
   1-octadec-11-enoyl-sn-glycerol 3-phosphate + Octadecenoyl-ACP -> ACP + 1,2-dioctadec-11-enoyl-sn-glycerol 3-phosphate  (cytoplasm)
   Genes: CAC0965 or CAC0688

36. CDP-diacylglycerol synthetase (n-C18:1) (DASYN181), EC 2.7.7.41
   H+ + CTP + 1,2-dioctadec-11-enoyl-sn-glycerol 3-phosphate -> PPi + CDP-1,2-dioctadec-11-enoylglycerol  (cytoplasm)
   Genes: CAC0796 or CAC1792

37. Phosphatidylserine syntase (n-C18:1) (PSSA181), EC 2.7.8.8
   L-Serine + CDP-1,2-dioctadec-11-enoylglycerol -> H+ + CMP + phosphatidylserine dioctadec-11-enoyl  (cytoplasm)
   Genes: CAC0676 or CAC0798

38. Phosphatidylserine decarboxylase (n-C18:1) (PSD181), EC 4.1.1.65
   H+ + phosphatidylserine dioctadec-11-enoyl -> CO2 + phosphatidylethanolamine dioctadec-11-enoyl  (cytoplasm)
   Genes: CAC0031 or CAC0799

39. cyclopropane fatty acid synthase (Phosphatidylethanolamine, n-C18:0) (CFAS180E), EC 2.1.1.79
   2 S-Adenosyl-L-methionine + phosphatidylethanolamine dioctadec-11-enoyl -> 2 H+ + 2 S-Adenosyl-homocysteine + cyclopropane phosphatidylethanolamine dioctadec-11,12-cyclo-anoyl  (cytoplasm)
   Genes: CAC0877

40. cyclopropane fatty acid synthase (Phosphatidylglycerol, n-C16:0) (CFAS160G), EC 2.1.1.79
   2 S-Adenosyl-L-methionine + Phosphatidylglycerol dihexadec-9-enoyl -> 2 H+ + 2 S-Adenosyl-homocysteine + cyclopropane phosphatidylglycerol (dihexadec-9,10-cyclo-anoyl, n-C16:0 cyclo)  (cytoplasm)
   Genes: CAC0877

41. cyclopropane fatty acid synthase (Phosphatidylglycerol, n-C18:0) (CFAS180G), EC 2.1.1.79
   2 S-Adenosyl-L-methionine + Phosphatidylglycerol dioctadec-11-enoyl -> 2 H+ + 2 S-Adenosyl-homocysteine + cyclopropane phosphatidylglycerol (dioctadec-11,12-cyclo-anoyl, n-C18:0 cyclo)  (cytoplasm)
   Genes: CAC0877

42. diacylglycerol kinase (n-C12:0) (DAGK120)
   ATP + 1,2-Diacyl-sn-glycerol (didodecanoyl, n-C12:0) -> ADP + H+ + 1,2-didodecanoyl-sn-glycerol 3-phosphate  (cytoplasm)
   Genes: CAC1294

43. diacylglycerol kinase (n-C14:0) (DAGK140)
   ATP + 1,2-Diacyl-sn-glycerol (ditetradecanoyl, n-C14:0) -> ADP + H+ + 1,2-ditetradecanoyl-sn-glycerol 3-phosphate  (cytoplasm)
   Genes: CAC1294

44. diacylglycerol kinase (n-C14:1) (DAGK141)
   ATP + 1,2-Diacyl-sn-glycerol (ditetradec-7-enoyl, n-C14:1) -> ADP + H+ + 1,2-ditetradec-7-enoyl-sn-glycerol 3-phosphate  (cytoplasm)
   Genes: CAC1294

45. diacylglycerol kinase (n-C16:0) (DAGK160), EC 2.7.1.107
   ATP + 1,2-Diacyl-sn-glycerol dihexadecanoyl -> ADP + H+ + 1,2-dihexadecanoyl-sn-glycerol 3-phosphate  (cytoplasm)
   Genes: CAC1294

46. diacylglycerol kinase (n-C16:1) (DAGK161)
   ATP + 1,2-Diacyl-sn-glycerol (dihexadec-9-enoyl, n-C16:1) -> ADP + H+ + 1,2-dihexadec-9-enoyl-sn-glycerol 3-phosphate  (cytoplasm)
   Genes: CAC1294

47. diacylglycerol kinase (n-C18:0) (DAGK180)
   ATP + 1,2-Diacyl-sn-glycerol (dioctadecanoyl, n-C18:0) -> ADP + H+ + 1,2-dioctadecanoyl-sn-glycerol 3-phosphate  (cytoplasm)
   Genes: CAC1294

48. diacylglycerol kinase (n-C18:1) (DAGK181)
   ATP + 1,2-Diacyl-sn-glycerol (dioctadec-11-enoyl, n-C18:1) -> ADP + H+ + 1,2-dioctadec-11-enoyl-sn-glycerol 3-phosphate  (cytoplasm)
   Genes: CAC1294

Genes: CAC1712, CAC0031, CAC0799, CAC0676, CAC0798, CAC0430, CAP0015, CAC2024, CAC1814, CAC3596, CAC0965, CAC0688, CAC0877, CAC1294, CAC0796, CAC1792